One subsystem of SRR9274664.asm1 (Gibbons-Lab/2021_microbiome_course_data), a genome-scale metabolic model of an organism or community that the file does not name: 4 reactions and 6 genes.
The model file names no subsystems; reactions are grouped by the subsystem or pathway that their identifiers have in BiGG, VMH, KEGG or MetaCyc, so a group may be only a fragment of its pathway.

- Dodecanoyl-ACP (n-C12:0ACP) + 2 H+ + Malonyl-[acyl-carrier protein] + NADPH -> Acyl carrier protein + CO2 + H2O + NADP+ + Cis-tetradec-7-enoyl-[acyl-carrier protein] (n-C14:1) in the cytosol. Fatty acid biosynthesis (n-C14:1), encoded by (k141_16_379 and k141_28_127 and k141_32_43 and k141_44_85) or (k141_16_379 and k141_28_127 and k141_32_43 and k141_34_15 and k141_44_85).
- Acetyl-CoA + 23 H+ + 8 Malonyl CoA + 16 NADPH -> 8 CO2 + 9 CoA + 7 H2O + 16 NADP+ + Octadecanoate (n-C18:0) in the cytosol. B-ketoacyl synthetase (octadecanoate) (EC 2.3.1.41), encoded by (k141_15_322 and k141_16_379 and k141_28_127 and k141_34_15) or (k141_15_322 and k141_16_379 and k141_28_127 and k141_32_43 and k141_34_15).
- Acetyl-CoA + 22 H+ + 8 Malonyl CoA + 15 NADPH -> 8 CO2 + 9 CoA + 7 H2O + 15 NADP+ + Octadecenoate (n-C18:1) in the cytosol. B-ketoacyl synthetase (n-C18:1), encoded by (k141_15_322 and k141_16_379 and k141_28_127 and k141_34_15) or (k141_15_322 and k141_16_379 and k141_28_127 and k141_32_43 and k141_34_15).
- Acetyl-CoA + 19 H+ + 7 Malonyl CoA + 13 NADPH -> 7 CO2 + 8 CoA + 6 H2O + Hexadecenoate (n-C16:1) + 13 NADP+ in the cytosol. B-ketoacyl synthetase (n-C16:1), encoded by (k141_15_322 and k141_16_379 and k141_28_127 and k141_34_15) or (k141_15_322 and k141_16_379 and k141_28_127 and k141_32_43 and k141_34_15).

Genes: k141_16_379, k141_28_127, k141_32_43, k141_44_85, k141_34_15, k141_15_322

Subsystem: Fatty acid synthesis